aerobic_state (tracykuper/mimics): Pyrimidine metabolism
Organism: Pseudomonas aeruginosa UCBPP-PA14
18 reactions and 15 genes.

- L-Aspartate + Carbamoylphosphate → Phosphate + 2 H+ + N-Carbamoyl-L-aspartate in the default. Aspartate carbamoyltransferase (EC 2.1.3.2), encoded by pyrB [PA14_05260].
- H+ + N-Carbamoyl-L-aspartate → H2O + S-Dihydroorotate in the default. Dihydroorotase (EC 3.5.2.3), encoded by pyrC [PA14_18710].
- S-Dihydroorotate + Ubiquinone-8 → Orotate + Ubiquinol-8 in the default. dihydoorotic acid dehydrogenase (quinone8) (EC 1.3.3.1, 1.3.5.2), encoded by pyrD [PA14_24640]. *PY 06/11/14 Fixed the arrow from rightarrow to leqrightarrow. Was causing problems when I was checking mass imbalances. *JAB 04/16/14 - fixed ub8 ref; ASB 03/27/14 - tentative subsystem assignment; JAB 01/28/14 - MetaCyc indicates irreversibility
- PRPP + Orotate → PPi + Orotidylic acid + H+ in the default. Orotate phosphoribosyltransferase (EC 2.4.2.10), encoded by pyrE [PA14_70370]. *JAB 01/31/14 - switched reaction directionality syntax, MetaCyc indicates reversibility and needs to be reversible for v6 growth
- H+ + Orotidylic acid → CO2 + UMP in the default. Orotidine-5'-phosphate decarboxylase (EC 4.1.1.23), encoded by pyrF [PA14_26890].
- ATP + UMP → ADP + UDP in the default. UMP kinase (EC 2.7.4.-, 2.7.4.14, 2.7.4.22, 2.7.4.4), encoded by pyrH [PA14_17080].
- ATP + CMP → ADP + CDP in the default. Cytidylate kinase (CMP) (EC 2.7.4.14, 2.7.4.25), encoded by cmk [PA14_23320].
- CDP + trdrd → H2O + dCDP + trdox in the default. Ribonucleoside-diphosphate reductase (CDP) (EC 1.17.4.1), encoded by nrdA [PA14_49460] and nrdB [PA14_49470]. *JAB 01/31/14 - switched reaction directionality syntax, function still matches SEED/MetaCyc
- ADP + dCDP → ATP + dCMP in the default. Cytidylate kinase (dCMP) (EC 2.7.4.14, 2.7.4.25), encoded by cmk [PA14_23320].
- NADPH + H+ + trdox → NADP + trdrd in the default. Thioredoxin reductase (NADPH) (EC 1.6.4.5, 1.8.1.9), encoded by trxB1 [PA14_30280] or trxB2 [PA14_53290]. *JAB 06/30/14 - correct according to KEGG
- UDP + trdrd → H2O + dUDP + trdox in the default. Ribonucleoside-diphosphate reductase (UDP) (EC 1.17.4.1), encoded by nrdA [PA14_49460] and nrdB [PA14_49470]. *JAB 01/31/14 - switched reaction directionality syntax, function still matches SEED/MetaCyc
- ADP + dUDP → ATP + dUMP in the default. Uridylate kinase (dUMP) (EC 2.7.4.4, 2.7.4.9), encoded by pyrH [PA14_17080].
- 5-10-Methylenetetrahydrofolate + dUMP → dTMP + Dihydrofolate in the default. Thymidylate synthase (EC 2.1.1.45), encoded by thyA [PA14_04480]. *JAB 07/16/14 - corrected subsystem assignment
- ATP + dTMP → ADP + dTDP in the default. DTMP kinase (EC 2.7.4.12, 2.7.4.9), encoded by tmk [PA14_25740]. Closed in the default model.
- ATP + dTDP → ADP + TTP in the default. Nucleoside-diphosphate kinase (ATP:dTDP) (EC 2.7.4.6), encoded by ndk [PA14_14820].
- ATP + CDP → ADP + CTP in the default. Nucleoside-diphosphate kinase (ATP:CDP) (EC 2.7.4.6), encoded by ndk [PA14_14820].
- ATP + UDP → ADP + UTP in the default. Nucleoside-diphosphate kinase (ATP:UDP) (EC 2.7.4.6), encoded by ndk [PA14_14820].
- ATP + NH3 + UTP → ADP + Phosphate + CTP + 2 H+ in the default. UTP:ammonia ligase(ADP-forming) (EC 6.3.4.2), encoded by pyrG [PA14_17290].

Genes: trxB1, trxB2, nrdA, nrdB, thyA, pyrB, pyrF, tmk, pyrD, cmk, pyrC, pyrG, pyrH, ndk, pyrE